One subsystem of Path2Models BMID000000142112, a genome-scale metabolic model of Geitlerinema sp. PCC 7407: 19 reactions and 12 genes.
The model assigns no subsystems; reactions are grouped by the KEGG pathway of their KEGG reaction, so a group may be only a fragment of its pathway. Arrows are two-way because the pipeline did not curate directions.

reaction | equation | compartment | EC | gene rule | PMID
5,10-methylenetetrahydrofolate,NADPH:dUMP C-methyltransferase | H(+) + (6R)-5,10-methylenetetrahydrofolate + dUMP + NADPH ⇌ dTMP + NADP(+) + (6S)-5,6,7,8-tetrahydrofolate | intracellular | 2.1.1.148 | GEI7407_1669 | -
5-methyltetrahydrofolate:NADP+ oxidoreductase | H(+) + (6R)-5,10-methylenetetrahydrofolate + NADPH ⇌ 5-methyltetrahydrofolate(2-) + NADP(+) | intracellular | 1.5.1.20, 1.7.99.5 | GEI7407_3009 | -
5-Methyltetrahydrofolate:L-homocysteine S-methyltransferase | L-methionine zwitterion + (6S)-5,6,7,8-tetrahydrofolate ⇌ homocysteine zwitterion + 5-methyltetrahydrofolate(2-) | intracellular | 2.1.1.13, 2.1.1.14 | GEI7407_0887 | -
5-methyltetrahydrofolate:NAD+ oxidoreductase | H(+) + NADH(2-) + (6R)-5,10-methylenetetrahydrofolate ⇌ 5-methyltetrahydrofolate(2-) + NAD(+) | intracellular | 1.5.1.20 | GEI7407_3009 | -
5-methyltetrahydrofolate:ferredoxin oxidoreductase | 2 H(+) + 2 reduced ferredoxin + (6R)-5,10-methylenetetrahydrofolate ⇌ 2 oxidized ferredoxin + 5-methyltetrahydrofolate(2-) | intracellular | 1.5.7.1 | GEI7407_3009 | -
5,10-methylenetetrahydrofolate:NAD+ oxidoreductase | (6R)-5,10-methylenetetrahydrofolate + NAD(+) ⇌ NADH(2-) + (6R)-5,10-methenyltetrahydrofolate | intracellular | 1.5.1.15, 1.5.1.5 | GEI7407_1339 | -
R04326 | H2O + N(1)-(5-phospho-D-ribosyl)glycinamide(1-) + (6R)-5,10-methenyltetrahydrofolate ⇌ 2 H(+) + N(2)-formyl-N(1)-(5-phospho-D-ribosyl)glycinamide(2-) + (6S)-5,6,7,8-tetrahydrofolate | intracellular | 2.1.2.2 | GEI7407_2347 or GEI7407_2931 | -
10-Formyltetrahydrofolate:5'-phosphoribosylglycinamide formyltransferase | H(+) + N(2)-formyl-N(1)-(5-phospho-D-ribosyl)glycinamide(2-) + (6S)-5,6,7,8-tetrahydrofolate ⇌ 10-formyltetrahydrofolate(2-) + N(1)-(5-phospho-D-ribosyl)glycinamide(1-) | intracellular | 2.1.2.2 | GEI7407_2347 or GEI7407_2931 or GEI7407_0725 | -
10-Formyltetrahydrofolate:5'-phosphoribosyl-5-amino-4-imidazolecarboxamide formyltransferase | 10-formyltetrahydrofolate(2-) + 5-amino-1-(5-phospho-D-ribosyl)imidazole-4-carboxamide(2-) ⇌ 5-formamido-1-(5-phospho-D-ribosyl)imidazole-4-carboxamide(2-) + (6S)-5,6,7,8-tetrahydrofolate | intracellular | 2.1.2.3 | GEI7407_0725 or GEI7407_2347 or GEI7407_2931 | -
5,10-Methylenetetrahydrofolate:glycine hydroxymethyltransferase | (6R)-5,10-methylenetetrahydrofolate + H2O + glycine ⇌ L-serine + (6S)-5,6,7,8-tetrahydrofolate | intracellular | 2.1.2.1 | GEI7407_0006 or GEI7407_0777 | -
S-aminomethyldihydrolipoylprotein:(6S)-tetrahydrofolate aminomethyltransferase (ammonia-forming) | NH4(+) + dihydrolipoylprotein + (6R)-5,10-methylenetetrahydrofolate ⇌ (6S)-5,6,7,8-tetrahydrofolate + S(8)-aminomethyldihydrolipoylprotein | intracellular | 2.1.2.10 | GEI7407_0777 or GEI7407_0006 | -
10-Formyltetrahydrofolate amidohydrolase | H2O + 10-formyltetrahydrofolate(2-) ⇌ H(+) + formate + (6S)-5,6,7,8-tetrahydrofolate | intracellular | 3.5.1.10 | GEI7407_3603 | -
Formate:tetrahydrofolate ligase (ADP-forming) | ATP + formate + (6S)-5,6,7,8-tetrahydrofolate ⇌ 10-formyltetrahydrofolate(2-) + ADP + phosphate | intracellular | 3.5.4.9, 6.3.4.3 | GEI7407_0725 or GEI7407_2347 or GEI7407_2931 | -
5,10-Methenyltetrahydrofolate 5-hydrolase (decyclizing) | H2O + (6R)-5,10-methenyltetrahydrofolate ⇌ H(+) + 10-formyltetrahydrofolate(2-) | intracellular | 3.5.4.9, 6.3.4.3 | GEI7407_1339 | -
10-Formyltetrahydrofolate:L-methionyl-tRNA N-formyltransferase | (6S)-5,6,7,8-tetrahydrofolate + N-formylmethionyl-tRNA(fMet) ⇌ 10-formyltetrahydrofolate(2-) + Met-tRNA(Met) | intracellular | 2.1.2.9 | GEI7407_2487 | -
5,10-Methylenetetrahydrofolate:D-alanine 2-hydroxymethyltransferase | D-alanine zwitterion + (6R)-5,10-methylenetetrahydrofolate + H2O ⇌ 2-methylserine zwitterion + (6S)-5,6,7,8-tetrahydrofolate | intracellular | 2.1.2.7 | GEI7407_0006 or GEI7407_0777 | -
5,10-methylenetetrahydrofolate:NADP+ oxidoreductase | (6R)-5,10-methylenetetrahydrofolate + NADP(+) ⇌ (6R)-5,10-methenyltetrahydrofolate + NADPH | intracellular | 1.5.1.5 | GEI7407_1339 | -
5-Formyltetrahydrofolate cyclo-ligase (ADP-forming) | H(+) + ATP + 5-Formyltetrahydrofolate ⇌ H(+) + (6R)-5,10-methenyltetrahydrofolate + ADP + phosphate | intracellular | 6.3.3.2 | GEI7407_1174 | -
S-Aminomethyldihydrolipoylprotein:(6S)-tetrahydrofolate aminomethyltransferase (ammonia-forming) | H2O + (6R)-5,10-methenyltetrahydrofolate ⇌ H(+) + 5-Formyltetrahydrofolate | intracellular | 2.1.2.10 | GEI7407_0777 | -

Subsystem: One carbon pool by folate